CMP-3-deoxy-D-manno-octulosonate biosynthesis in an organism or community that the file does not name
Subsystem of output_orthofinder_from_HS (PaulineGHG/aucomana), a genome-scale metabolic model of an organism or community that the file does not name. It holds 4 reactions and 4 genes.

1. arabinose 5-phosphate isomerase (DARAB5PISOM-RXN)
   aldehydo-D-arabinose 5-phosphate <=> D-ribulose 5-phosphate  (cytosol)
   Genes: EC042_3487

2. 3-deoxy-8-phosphooctulonate synthase (KDO-8PSYNTH-RXN)
   D-arabinofuranose 5-phosphate + phosphoenolpyruvate + H2O => 3-deoxy-D-manno-octulosonate 8-phosphate + phosphate  (cytosol)
   Genes: EC042_1272

3. 3-deoxy-manno-octulosonate-8-phosphatase (KDO-8PPHOSPHAT-RXN)
   3-deoxy-D-manno-octulosonate 8-phosphate + H2O => 3-deoxy-α-D-manno-2-octulosonate + phosphate  (cytosol)
   Genes: EC042_3488

4. 3-deoxy-D-manno-octulosonate cytidylyltransferase (CPM-KDOSYNTH-RXN)
   3-deoxy-α-D-manno-2-octulosonate + CTP => diphosphate + CMP-3-deoxy-β-D-manno-octulosonate  (cytosol)
   Genes: EC042_1008

Genes: EC042_1008, EC042_3487, EC042_3488, EC042_1272